KBase model GCF_000021485.1: Transport, Inner Membrane
Organism: Acidithiobacillus ferrooxidans ATCC 23270
13 reactions and 3 genes.
The model file names no subsystems; reactions are grouped by the subsystem or pathway that their identifiers have in BiGG, VMH, KEGG or MetaCyc, so a group may be only a fragment of its pathway.

1. D-glucosamine transport via PEP:Pyr PTS
   Phosphoenolpyruvate [cytosol] + GLUM [extracellular space] ⇌ Pyruvate [cytosol] + D-Glucosamine phosphate [cytosol]
   Genes: ptsP [AFE_RS13825]

2. D-fructose transport via PEP:Pyr PTS
   Phosphoenolpyruvate [cytosol] + D-Fructose [extracellular space] ⇌ Pyruvate [cytosol] + D-fructose-1-phosphate [cytosol]
   Genes: ptsP [AFE_RS13825]

3. mannitol transport via PEP:Pyr PTS
   Phosphoenolpyruvate [cytosol] + D-Mannitol [extracellular space] ⇌ Pyruvate [cytosol] + D-mannitol-1-phosphate [cytosol]
   Genes: ptsP [AFE_RS13825]

4. maltose transport via PEP:Pyr PTS
   Phosphoenolpyruvate [cytosol] + Maltose [extracellular space] ⇌ Pyruvate [cytosol] + maltose-6-phosphate [cytosol]
   Genes: ptsP [AFE_RS13825]

5. sucrose transport via PEP:Pyr PTS
   Phosphoenolpyruvate [cytosol] + Sucrose [extracellular space] ⇌ Pyruvate [cytosol] + 6-Phosphosucrose [cytosol]
   Genes: ptsP [AFE_RS13825]

6. Galactitol transport via PEP:Pyr PTS
   Phosphoenolpyruvate [cytosol] + Dulcose [extracellular space] ⇌ Pyruvate [cytosol] + Galactitol 1-phosphate [cytosol]
   Genes: ptsP [AFE_RS13825]

7. N-Acetyl-D-glucosamine transport via PEP:Pyr PTS
   Phosphoenolpyruvate [cytosol] + N-Acetyl-D-glucosamine [extracellular space] ⇌ Pyruvate [cytosol] + N-Acetyl-D-glucosamine 6-phosphate [cytosol]
   Genes: ptsP [AFE_RS13825]

8. arbutin transport via PEP:Pyr PTS
   Phosphoenolpyruvate [cytosol] + Ursin [extracellular space] ⇌ Pyruvate [cytosol] + Arbutin-6P [cytosol]
   Genes: ptsP [AFE_RS13825]

9. D-sorbitol transport via PEP:Pyr PTS
   Phosphoenolpyruvate [cytosol] + Sorbitol [extracellular space] ⇌ Pyruvate [cytosol] + Sorbitol 6-phosphate [cytosol]
   Genes: ptsP [AFE_RS13825]

10. D-mannose transport via PEP:Pyr PTS
   Phosphoenolpyruvate [cytosol] + D-Mannose [extracellular space] ⇌ Pyruvate [cytosol] + D-mannose-6-phosphate [cytosol]
   Genes: ptsP [AFE_RS13825]

11. D-glucose transport via PEP:Pyr PTS
   D-Glucose [extracellular space] + Phosphoenolpyruvate [cytosol] ⇌ Pyruvate [cytosol] + D-glucose-6-phosphate [cytosol]
   Genes: ptsP [AFE_RS13825]

12. trehalose transport via PEP:Pyr PTS
   Phosphoenolpyruvate [cytosol] + TRHL [extracellular space] ⇌ Pyruvate [cytosol] + Trehalose 6-phosphate [cytosol]
   Genes: ptsP [AFE_RS13825]

13. manganese transport in via proton symport, EC 2.A.55.-.-
   Mn2+ [extracellular space] + H+ [extracellular space] → Mn2+ [cytosol] + H+ [cytosol]
   Genes: AFE_RS04315 and AFE_RS00510

Genes: ptsP, AFE_RS04315, AFE_RS00510